Prevotella_35 (cgj-tang/MAMBO_MCMC_run): Pyrimidine metabolism
Organism: an organism or community that the file does not name
40 reactions and 35 genes.
The model file names no subsystems; reactions are grouped by the subsystem or pathway that their identifiers have in BiGG, VMH, KEGG or MetaCyc, so a group may be only a fragment of its pathway.

1. ATP:CMP phosphotransferase, EC 2.7.4.14, 2.7.4.25
   ATP + dCMP <=> ADP + dCDP  (cytosol_0)
   Genes: (kb|g.2638.peg.2717) or (kb|g.2638.peg.536)

2. UTP:ammonia ligase(ADP-forming), EC 6.3.4.2
   ATP + NH3 + UTP <=> ADP + Phosphate + CTP + 2 H+  (cytosol_0)
   Genes: kb|g.2638.peg.2115

3. Ribonucleotide reductase: CTP, EC 1.17.4.2
   CTP + trdrd => H2O + dCTP + trdox  (cytosol_0)
   Genes: kb|g.2638.peg.2435

4. TRDR, EC 1.6.4.5, 1.8.1.9
   NADPH + H+ + trdox <=> NADP + trdrd  (cytosol_0)
   Genes: kb|g.2638.peg.2485

5. Ribonucleotide reductase: UTP, EC 1.17.4.2
   UTP + trdrd => H2O + dUTP + trdox  (cytosol_0)
   Genes: kb|g.2638.peg.2435

6. dUTP nucleotidohydrolase, EC 3.6.1.19, 3.6.1.23
   H2O + dUTP => PPi + dUMP  (cytosol_0)
   Genes: kb|g.2638.peg.398

7. ATP:deoxyuridine 5'-phosphotransferase, EC 2.7.1.21
   ATP + Deoxyuridine <=> ADP + dUMP  (cytosol_0)
   Genes: kb|g.2638.peg.1007

8. 5,10-Methylenetetrahydrofolate:dUMP C-methyltransferase, EC 2.1.1.45
   5-10-Methylenetetrahydrofolate + dUMP => dTMP + Dihydrofolate  (cytosol_0)
   Genes: kb|g.2638.peg.2474

9. ATP:thymidine 5'-phosphotransferase, EC 2.7.1.21
   ATP + Thymidine <=> ADP + dTMP  (cytosol_0)
   Genes: kb|g.2638.peg.1007

10. Thymidylate 5'-phosphohydrolase, EC 3.1.3.35, 3.1.3.5
   H2O + dTMP => Phosphate + H+ + Thymidine  (cytosol_0)
   Genes: (kb|g.2638.peg.219) or (kb|g.2638.peg.126)

11. ATP:dTMP phosphotransferase, EC 2.7.4.12, 2.7.4.13, 2.7.4.9
   ATP + dTMP => ADP + dTDP  (cytosol_0)
   Genes: unknown gene

12. 5'-nucleotidase (dUMP), EC 3.1.3.5
   H2O + dUMP => Phosphate + H+ + Deoxyuridine  (cytosol_0)
   Genes: ((kb|g.2638.peg.219) or (kb|g.2638.peg.126)) or (kb|g.2638.peg.60)

13. deoxyuridine:orthophosphate 2-deoxy-D-ribosyltransferase, EC 2.4.2.1, 2.4.2.23, 2.4.2.3
   Phosphate + H+ + Deoxyuridine <=> Uracil + deoxyribose-1-phosphate  (cytosol_0)
   Genes: (kb|g.2638.peg.449) or (kb|g.2638.peg.2372)

14. UMP:pyrophosphate phosphoribosyltransferase, EC 2.4.2.9
   Uracil + PRPP => PPi + UMP  (cytosol_0)
   Genes: (kb|g.2638.peg.834) and unknown gene

15. Uridine 5'-monophosphate phosphohydrolase, EC 3.1.3.5
   H2O + UMP => Phosphate + H+ + Uridine  (cytosol_0)
   Genes: (kb|g.2638.peg.219) or (kb|g.2638.peg.126)

16. ITP:uridine 5'-phosphotransferase, EC 2.7.1.48
   ITP + Uridine <=> IDP + UMP  (cytosol_0)
   Genes: (kb|g.2638.peg.684) or (kb|g.2638.peg.830)

17. ITP:cytidine 5'-phosphotransferase, EC 2.7.1.48
   ITP + Cytidine <=> CMP + IDP  (cytosol_0)
   Genes: (kb|g.2638.peg.2717) or (kb|g.2638.peg.536)

18. ATP:nucleoside-phosphate phosphotransferase, EC 2.7.4.14, 2.7.4.22, 2.7.4.4
   ATP + UMP <=> ADP + UDP  (cytosol_0)
   Genes: kb|g.2638.peg.1247

19. ATP:uridine 5'-phosphotransferase, EC 2.7.1.48
   ATP + Uridine <=> ADP + UMP  (cytosol_0)
   Genes: (kb|g.2638.peg.684) or (kb|g.2638.peg.830)

20. GTP:uridine 5'-phosphotransferase, EC 2.7.1.48
   GTP + Uridine <=> GDP + UMP  (cytosol_0)
   Genes: (kb|g.2638.peg.684) or (kb|g.2638.peg.830)

21. Uracil hydro-lyase (adding D-ribose 5-phosphate), EC 3.2.-.-, 4.2.1.70
   Uracil + ribose-5-phosphate => H2O + Pseudouridine 5'-phosphate  (cytosol_0)
   Genes: ((kb|g.2638.peg.505) and (kb|g.2638.peg.1613)) or unknown genes and (kb|g.2638.peg.350) and (kb|g.2638.peg.1069) and unknown gene and (kb|g.2638.peg.1106))

22. ATP:dTMP phosphotransferase, EC 2.7.4.4, 2.7.4.9
   ATP + dUMP <=> ADP + dUDP  (cytosol_0)
   Genes: kb|g.2638.peg.1247

23. 2'-Deoxycytidine diphosphate:oxidized-thioredoxin 2'-oxidoreductase, EC 1.17.4.1
   CDP + trdrd => H2O + dCDP + trdox  (cytosol_0)
   Genes: (kb|g.2638.peg.886) or (kb|g.2638.peg.280)

24. 2'-Deoxyuridine 5'-diphosphate:oxidized-thioredoxin, EC 1.17.4.1
   UDP + trdrd => H2O + dUDP + trdox  (cytosol_0)
   Genes: (kb|g.2638.peg.886) or (kb|g.2638.peg.280)

25. (S)-Dihydroorotate:oxygen oxidoreductase, EC 1.3.3.1, 1.3.98.1
   O2 + S-Dihydroorotate => H2O2 + Orotate  (cytosol_0)
   Genes: (kb|g.2638.peg.101) and (kb|g.2638.peg.473)

26. Orotidine-5'-phosphate:pyrophosphate phosphoribosyltransferase, EC 2.4.2.10
   PRPP + Orotate => PPi + Orotidylic acid  (cytosol_0)
   Genes: kb|g.2638.peg.1869

27. Orotidine-5'-phosphate carboxy-lyase, EC 4.1.1.23
   H+ + Orotidylic acid => CO2 + UMP  (cytosol_0)
   Genes: kb|g.2638.peg.2031

28. Cytidine-5'-monophosphate phosphohydrolase, EC 3.1.3.5, 3.1.3.91
   H2O + CMP => Phosphate + H+ + Cytidine  (cytosol_0)
   Genes: (kb|g.2638.peg.219) or (kb|g.2638.peg.126)

29. GTP:cytidine 5'-phosphotransferase, EC 2.7.1.-, 2.7.1.48
   GTP + Cytidine <=> GDP + CMP  (cytosol_0)
   Genes: (kb|g.2638.peg.684) or (kb|g.2638.peg.830)

30. Cytidine aminohydrolase, EC 3.5.4.5
   H2O + H+ + Cytidine => NH3 + Uridine  (cytosol_0)
   Genes: kb|g.2638.peg.2378

31. UTP:cytidine 5'-phosphotransferase, EC 2.7.1.48
   UTP + Cytidine <=> UDP + CMP  (cytosol_0)
   Genes: (kb|g.2638.peg.684) or (kb|g.2638.peg.830)

32. ATP:cytidine 5'-phosphotransferase, EC 2.7.1.-, 2.7.1.213, 2.7.1.48
   ATP + Cytidine <=> ADP + CMP  (cytosol_0)
   Genes: (kb|g.2638.peg.684) or (kb|g.2638.peg.830)

33. ATP:CMP phosphotransferase, EC 2.7.4.14, 2.7.4.25
   ATP + CMP <=> ADP + CDP  (cytosol_0)
   Genes: (kb|g.2638.peg.2717) or (kb|g.2638.peg.536)

34. 2'-Deoxycytidine 5'-monophosphate phosphohydrolase, EC 3.1.3.-, 3.1.3.5
   H2O + dCMP => Phosphate + H+ + Deoxycytidine  (cytosol_0)
   Genes: (kb|g.2638.peg.219) or (kb|g.2638.peg.126)

35. Deoxycytidine aminohydrolase, EC 3.5.4.14, 3.5.4.5
   H2O + H+ + Deoxycytidine => NH3 + Deoxyuridine  (cytosol_0)
   Genes: kb|g.2638.peg.2378

36. (S)-Dihydroorotate amidohydrolase, EC 3.5.2.3
   H2O + S-Dihydroorotate <=> H+ + N-Carbamoyl-L-aspartate  (cytosol_0)
   Genes: kb|g.2638.peg.19

37. Carbon-dioxide:L-glutamine amido-ligase (ADP-forming,, EC 6.3.5.5
   H2O + 2 ATP + L-Glutamine + H2CO3 => 2 ADP + Phosphate + L-Glutamate + H+ + Carbamoylphosphate  (cytosol_0)
   Genes: (kb|g.2638.peg.1590) and (kb|g.2638.peg.1448)

38. Carbamoyl-phosphate:L-aspartate carbamoyltransferase, EC 2.1.3.2
   L-Aspartate + Carbamoylphosphate => Phosphate + 2 H+ + N-Carbamoyl-L-aspartate  (cytosol_0)
   Genes: (kb|g.2638.peg.2680) or (kb|g.2638.peg.2590)

39. dCMP aminohydrolase, EC 3.5.4.12
   H2O + H+ + dCMP => NH3 + dUMP  (cytosol_0)
   Genes: kb|g.2638.peg.2332

40. UTP:ammonia ligase(ADP-forming), EC 6.3.4.2
   H2O + ATP + L-Glutamine + UTP => ADP + Phosphate + L-Glutamate + CTP + 2 H+  (cytosol_0)
   Genes: kb|g.2638.peg.2115

Genes: kb|g.2638.peg.684, kb|g.2638.peg.830, kb|g.2638.peg.2680, kb|g.2638.peg.2590, kb|g.2638.peg.1007, kb|g.2638.peg.2031, kb|g.2638.peg.398, kb|g.2638.peg.2378, kb|g.2638.peg.2717, kb|g.2638.peg.536, kb|g.2638.peg.2115, kb|g.2638.peg.834, kb|g.2638.peg.2435, kb|g.2638.peg.505, kb|g.2638.peg.1613, kb|g.2638.peg.350, kb|g.2638.peg.1069, kb|g.2638.peg.1106, kb|g.2638.peg.101, kb|g.2638.peg.473, kb|g.2638.peg.219, kb|g.2638.peg.126, kb|g.2638.peg.2474, kb|g.2638.peg.19, kb|g.2638.peg.886, kb|g.2638.peg.280, kb|g.2638.peg.60, kb|g.2638.peg.1590, kb|g.2638.peg.1448, kb|g.2638.peg.2332, kb|g.2638.peg.1247, kb|g.2638.peg.2485, kb|g.2638.peg.1869, kb|g.2638.peg.449, kb|g.2638.peg.2372